One subsystem of YL27 (AGStecher/OMM12-Resource), a genome-scale metabolic model of an organism or community that the file does not name: 3 reactions and 2 genes.

reaction | equation | compartment | EC | gene rule | PMID
N-Acetyl-D-glucosamine-6-phosphate amidohydrolase | H2O + N-Acetyl-D-glucosamine 6-phosphate → Acetate + D-Glucosamine phosphate | cytosol | 3.5.1.25, 3.5.1.80 | QQR09455_1 | -
N-Acetyl-D-galactosamine 6-phosphate amidohydrolase | H2O + N-Acetyl-D-galactosamine 6-phosphate ⇌ Acetate + D-Galactosamine 6-phosphate | cytosol | 3.5.1.25, 3.5.1.80 | QQR09455_1 | -
ATP:D-tagatose-6-phosphate 1-phosphotransferase | ATP + D-Tagatose 6-phosphate → H+ + ADP + D-Tagatose 1,6-biphosphate | cytosol | 2.7.1.11 | QQR08139_1 | -

Subsystem: D-galactosamine and N-acetyl-D-galactosamine degradation